KBase model GCF_000313175.2: Oxidative Phosphorylation
Organism: Leptospira santarosai serovar Shermani str. LT 821
7 reactions and 8 genes.
The model file names no subsystems; reactions are grouped by the subsystem or pathway that their identifiers have in BiGG, VMH, KEGG or MetaCyc, so a group may be only a fragment of its pathway.

reaction | equation | compartment | EC | gene rule | PMID
succinate dehyrdogenase | FADH2 + Ubiquinone-8 → FAD + H+ + Ubiquinol-8 | cytosol | - | LSS_RS10010 and LSS_RS10015 | -
quinone reductase | NADH + H+ + 2-Demethylmenaquinone 8 → NAD + 2-Demethylmenaquinol 8 | cytosol | 1.6.5.2, 1.6.5.3 | LSS_RS17320 | -
NAD(P) transhydrogenase | NADH [cytosol] + NADP [cytosol] + 2 H+ [extracellular space] ⇌ NAD [cytosol] + NADPH [cytosol] + 2 H+ [cytosol] | several | 1.6.1.1 | LSS_RS00230 and LSS_RS15075 and LSS_RS15070 | -
lactate oxidation | L-Lactate + Ubiquinone-8 → Pyruvate + Ubiquinol-8 | cytosol | 1.1.2.3 | LSS_RS09600 | -
NADH dehydrogenase (menaquinone-8 & 0 protons) | NADH + H+ + Menaquinone 8 → NAD + Menaquinol 8 | cytosol | 1.6.5.3 | LSS_RS17320 | -
cytochrome oxidase bd (menaquinol-8: 2 protons) | 0.5 O2 [cytosol] + 2 H+ [cytosol] + Menaquinol 8 [cytosol] → H2O [cytosol] + 2 H+ [extracellular space] + Menaquinone 8 [cytosol] | several | - | LSS_RS10005 | -
L-Lactate dehydrogenase (menaquinone) | L-Lactate + Menaquinone 8 → Pyruvate + Menaquinol 8 | cytosol | 1.1.2.3 | LSS_RS09600 | -